# Pentose phosphate pathway - Acidipropionibacterium acidipropionici CGMCC 1.2230
KEGG pathway aaci00030
Organism: Acidipropionibacterium acidipropionici CGMCC 1.2230 (Prokaryotes > Bacteria > Actinomycetota > Acidipropionibacterium)
Genes are placed on KEGG's reference pathway by orthology. The organism may not use every step.
Class: Metabolism > Carbohydrate metabolism

The pentose phosphate pathway is a process of glucose turnover that produces NADPH as reducing equivalents and pentoses as essential parts of nucleotides. There are two different phases in the pathway. One is irreversible oxidative phase in which glucose-6P is converted to ribulose-5P by oxidative decarboxylation, and NADPH is generated. The other is reversible non-oxidative phase in which phosphorylated sugars are interconverted to generate xylulose-5P, ribulose-5P, and ribose-5P. Phosphoribosyl pyrophosphate (PRPP) formed from ribose-5P is an activated compound used in the biosynthesis of histidine and purine/pyrimidine nucleotides. This pathway map also shows the Entner-Doudoroff pathway where 6-P-gluconate is dehydrated and then cleaved into pyruvate and glyceraldehyde-3P.

## Pentose phosphate pathway (Pentose phosphate cycle) (module M00004, complete in this genome)
1) beta-D-Glucose 6-phosphate => D-Glucono-1,5-lactone 6-phosphate. beta-D-Glucose 6-phosphate + NADP+ <=> D-Glucono-1,5-lactone 6-phosphate + NADPH + H+ (R02736, EC 1.1.1.363, 1.1.1.49). Catalysed by glucose-6-phosphate 1-dehydrogenase: ASQ49_10575. Alternatively: beta-D-Glucose 6-phosphate + NAD+ <=> D-Glucono-1,5-lactone 6-phosphate + NADH + H+ (R10907, EC 1.1.1.363). Catalysed by glucose-6-phosphate 1-dehydrogenase: ASQ49_10575.
2) D-Glucono-1,5-lactone 6-phosphate => 6-Phospho-D-gluconate. D-Glucono-1,5-lactone 6-phosphate + H2O <=> 6-Phospho-D-gluconate (R02035, EC 3.1.1.31). Catalysed by 6-phosphogluconolactonase: ASQ49_10565.
3) 6-Phospho-D-gluconate => D-Ribulose 5-phosphate. 6-Phospho-D-gluconate + NADP+ <=> D-Ribulose 5-phosphate + CO2 + NADPH + H+ (R01528, EC 1.1.1.44). Catalysed by 6-phosphogluconate dehydrogenase: ASQ49_10435, ASQ49_14885. Alternatively: 6-Phospho-D-gluconate + NAD+ <=> D-Ribulose 5-phosphate + CO2 + NADH + H+ (R10221, EC 1.1.1.343). Catalysed by 6-phosphogluconate dehydrogenase: ASQ49_10435, ASQ49_14885.
4) D-Ribulose 5-phosphate <=> D-Xylulose 5-phosphate (R01529, EC 5.1.3.1). Catalysed by ribulose-phosphate 3-epimerase: ASQ49_12780.
5) From the product of step 3: D-Ribulose 5-phosphate <=> D-Ribose 5-phosphate. D-Ribose 5-phosphate <=> D-Ribulose 5-phosphate (R01056, EC 5.3.1.6). Catalysed by ribose 5-phosphate isomerase B: ASQ49_10470, ASQ49_15475.
6) D-Ribose 5-phosphate + D-Xylulose 5-phosphate <=> Sedoheptulose 7-phosphate + D-Glyceraldehyde 3-phosphate. Sedoheptulose 7-phosphate + D-Glyceraldehyde 3-phosphate <=> D-Ribose 5-phosphate + D-Xylulose 5-phosphate (R01641, EC 2.2.1.1). Catalysed by transketolase: ASQ49_02905, ASQ49_15445.
7) Sedoheptulose 7-phosphate + D-Glyceraldehyde 3-phosphate <=> D-Erythrose 4-phosphate + D-Fructose 6-phosphate (R08575, EC 2.2.1.2). Catalysed by transaldolase: ASQ49_00250, ASQ49_05255.
8) D-Erythrose 4-phosphate + D-Xylulose 5-phosphate <=> D-Fructose 6-phosphate + D-Glyceraldehyde 3-phosphate. D-Fructose 6-phosphate + D-Glyceraldehyde 3-phosphate <=> D-Erythrose 4-phosphate + D-Xylulose 5-phosphate (R01067, EC 2.2.1.1). Catalysed by transketolase: ASQ49_02905, ASQ49_15445.
9) D-Fructose 6-phosphate <=> alpha-D-Glucose 6-phosphate. alpha-D-Glucose 6-phosphate <=> D-Fructose 6-phosphate (R13199, EC 5.3.1.9). Catalysed by glucose-6-phosphate isomerase: ASQ49_01555.
10) alpha-D-Glucose 6-phosphate <=> beta-D-Glucose 6-phosphate (R02739, EC 5.3.1.9). Catalysed by glucose-6-phosphate isomerase: ASQ49_01555.

## Formaldehyde assimilation, ribulose monophosphate pathway (module M00345, partly present)
1) D-Ribulose 5-phosphate + Formaldehyde <=> D-arabino-Hex-3-ulose 6-phosphate. Reaction R05338. No gene is listed for this step.
2) D-arabino-Hex-3-ulose 6-phosphate <=> D-Fructose 6-phosphate. Reaction R05339. No gene is listed for this step.
3) D-Fructose 6-phosphate => D-Fructose 1,6-bisphosphate. ATP + D-Fructose 6-phosphate <=> ADP + D-Fructose 1,6-bisphosphate (R00756, EC 2.7.1.11). Catalysed by 6-phosphofructokinase 1: ASQ49_05635; 6-phosphofructokinase 2: ASQ49_02450; ATP-dependent phosphofructokinase / diphosphate-dependent phosphofructokinase: ASQ49_03930.
4) D-Fructose 1,6-bisphosphate <=> D-Glyceraldehyde 3-phosphate. D-Fructose 1,6-bisphosphate <=> Glycerone phosphate + D-Glyceraldehyde 3-phosphate (R01068, EC 4.1.2.13). Catalysed by fructose-bisphosphate aldolase, class I: ASQ49_01150; fructose-bisphosphate aldolase, class II: ASQ49_00830; fructose-bisphosphate aldolase, class I: ASQ49_06360.

## Further reactions
D-Ribose 5-phosphate <=> 5-Phospho-alpha-D-ribose 1-diphosphate. ATP + D-Ribose 5-phosphate <=> AMP + 5-Phospho-alpha-D-ribose 1-diphosphate (R01049, EC 2.7.6.1). Catalysed by ribose-phosphate pyrophosphokinase: ASQ49_16245.
D-Fructose 6-phosphate <=> D-Fructose 1,6-bisphosphate. Diphosphate + D-Fructose 6-phosphate <=> Orthophosphate + D-Fructose 1,6-bisphosphate (R00764, EC 2.7.1.90). Catalysed by diphosphate-dependent phosphofructokinase: ASQ49_13200; ATP-dependent phosphofructokinase / diphosphate-dependent phosphofructokinase: ASQ49_03930.
alpha-D-Glucose 6-phosphate <=> beta-D-Fructose 6-phosphate (R02740, EC 5.3.1.9). Catalysed by glucose-6-phosphate isomerase: ASQ49_01555.
D-Gluconic acid => 6-Phospho-D-gluconate. ATP + D-Gluconic acid <=> ADP + 6-Phospho-D-gluconate (R01737, EC 2.7.1.12). Catalysed by gluconokinase: ASQ49_14875.
D-Ribose <=> D-Ribose 5-phosphate. ATP + D-Ribose <=> ADP + D-Ribose 5-phosphate (R01051, EC 2.7.1.15). Catalysed by ribokinase: ASQ49_04985, ASQ49_07060.
alpha-D-Ribose 1-phosphate <=> D-Ribose 5-phosphate (R01057, EC 5.4.2.2). Catalysed by phosphoglucomutase: ASQ49_12280.
2-Deoxy-D-ribose 5-phosphate <=> D-Glyceraldehyde 3-phosphate. 2-Deoxy-D-ribose 5-phosphate <=> D-Glyceraldehyde 3-phosphate + Acetaldehyde (R01066, EC 4.1.2.4). Catalysed by deoxyribose-phosphate aldolase: ASQ49_01265, ASQ49_07010.
Deoxyribose <=> 2-Deoxy-D-ribose 5-phosphate. 2-Deoxy-D-ribose 5-phosphate + ADP <=> Deoxyribose + ATP (R02750, EC 2.7.1.15). Catalysed by ribokinase: ASQ49_04985, ASQ49_07060.

## Compounds on the reference map, across all species
Pyruvate; D-Glucose; D-Fructose 6-phosphate; D-Ribose 5-phosphate; D-Glyceraldehyde 3-phosphate; 5-Phospho-alpha-D-ribose 1-diphosphate; D-Ribose; 3-Phospho-D-glycerate; D-Glucono-1,5-lactone; D-Ribulose 5-phosphate; 2-Dehydro-3-deoxy-D-gluconate; beta-D-Glucose; D-Xylulose 5-phosphate; D-Gluconic acid; D-Glycerate; D-Erythrose 4-phosphate; 6-Phospho-D-gluconate; D-Fructose 1,6-bisphosphate; D-Glyceraldehyde; alpha-D-Ribose 1-phosphate; 2-Phospho-D-glycerate; alpha-D-Glucose 6-phosphate; 2-Deoxy-D-ribose 1-phosphate; 2-Deoxy-D-ribose 5-phosphate; D-Ribose 1,5-bisphosphate; beta-D-Glucose 6-phosphate; D-Ribulose 1,5-bisphosphate; 6-Phospho-2-dehydro-D-gluconate; D-Glucono-1,5-lactone 6-phosphate; Deoxyribose; Sedoheptulose; 2-Amino-2-deoxy-D-gluconate; 2-Dehydro-3-deoxy-6-phospho-D-gluconate; Sedoheptulose 7-phosphate; D-arabino-Hex-3-ulose 6-phosphate; 2-Keto-D-gluconic acid; D-Glucosaminate-6-phosphate

## Modules complete in this genome
Pentose phosphate pathway (Pentose phosphate cycle) (M00004)
PRPP biosynthesis, ribose-5P => PRPP (M00005)
Pentose phosphate pathway, oxidative phase, glucose-6P => ribulose-5P (M00006)
Pentose phosphate pathway, non-oxidative phase, fructose-6P => ribose-5P (M00007)

## Related pathways
Glycolysis / Gluconeogenesis; Pentose and glucuronate interconversions; Galactose metabolism; Purine metabolism; Pyrimidine metabolism; Histidine metabolism; Glyoxylate and dicarboxylate metabolism; Vitamin B6 metabolism
